Histidine metabolism in an organism or community that the file does not name
Subsystem of E. coli iJR904 (bioasp/meneco-pp), a genome-scale metabolic model of an organism or community that the file does not name. It holds 8 reactions.
The model file names no subsystems; reactions are grouped by the subsystem or pathway that their identifiers have in BiGG, VMH, KEGG or MetaCyc, so a group may be only a fragment of its pathway.

1. Histidinol-phosphatase (HISTP), EC 3.1.3.15
   H2O + L-Histidinol phosphate → Phosphate + L-Histidinol  (cytosol)

2. Histidinol dehydrogenase (HISTD), EC 1.1.1.23
   H2O + L-Histidinol + 2 NAD+ → 3 H+ + his-L + 2 NADH  (cytosol)

3. Imidazole-glycerol-3-phosphate synthase (IG3PS), EC 2.4.2.-, 4.1.3.-, 4.3.2.
   gln-L + 5-[(5-phospho-1-deoxyribulos-1-ylamino)methylideneamino]-1-(5-phosphoribosyl)imidazole-4-carboxamide → H+ + glu-L + D-erythro-1-(Imidazol-4-yl)glycerol 3-phosphate + 5-Amino-1-(5-Phospho-D-ribosyl)imidazole-4-carboxamide  (cytosol)

4. Imidazoleglycerol-phosphate dehydratase (IGPDH), EC 4.2.1.19
   D-erythro-1-(Imidazol-4-yl)glycerol 3-phosphate → 3-(Imidazol-4-yl)-2-oxopropyl phosphate + H2O  (cytosol)

5. Phosphoribosylpyrophosphate synthetase (PRPPS), EC 2.7.6.1
   ATP C10H12N5O13P3 + Alpha-D-Ribose 5-phosphate ⇌ H+ + AMP C10H12N5O7P + 5-Phospho-alpha-D-ribose 1-diphosphate  (cytosol)

6. ATP phosphoribosyltransferase (ATPPRT), EC 2.4.2.17
   ATP C10H12N5O13P3 + 5-Phospho-alpha-D-ribose 1-diphosphate → 1-(5-Phosphoribosyl)-ATP + Diphosphate  (cytosol)

7. Phosphoribosyl-ATP pyrophosphatase (PRATPP), EC 3.6.1.31
   H2O + 1-(5-Phosphoribosyl)-ATP → 1-(5-Phosphoribosyl)-AMP + H+ + Diphosphate  (cytosol)

8. Phosphoribosyl-AMP cyclohydrolase (PRAMPC), EC 3.5.4.19
   H2O + 1-(5-Phosphoribosyl)-AMP → 1-(5-Phosphoribosyl)-5-[(5-phosphoribosylamino)methylideneamino]imidazole-4-carboxamide  (cytosol)